A KEGG organism pathway
Organism: Curtobacterium sp. YC1 (Prokaryotes > Bacteria > Actinomycetota > Curtobacterium)
Derived from the reference map by orthology, which does not show that the pathway is active here.
Only part of this genome's gene assignments is listed here.

Genes
secA (I8920_10025): preprotein translocase subunit SecA [K03070; EC 7.4.2.8]
secE (I8920_10925): preprotein translocase subunit SecE [K03073]
secF (I8920_07890): preprotein translocase subunit SecF [K03074]
secG (I8920_08340): preprotein translocase subunit SecG [K03075]
secY (I8920_14520): preprotein translocase subunit SecY [K03076]
ffh (I8920_09605): signal recognition particle subunit SRP54 [K03106; EC 3.6.5.4]
ftsY (I8920_09630): fused signal recognition particle receptor [K03110]
tatC (I8920_08070): sec-independent protein translocase protein TatC [K03118]
yidC (I8920_07800): YidC/Oxa1 family membrane protein insertase [K03217]
yidC (I8920_15670): YidC/Oxa1 family membrane protein insertase [K03217]

Name of this pathway: Bacterial secretion system - Curtobacterium sp. YC1
KEGG pathway cuy03070
Class: Environmental Information Processing > Membrane transport

Gram-negative bacteria secrete a wide range of proteins whose functions include biogenesis of organelles, such as pilli and flagella, nutrient acquisition, virulence, and efflux of drugs and other toxins. Six distinct secretion systems have been shown to mediate protein export through the inner and outer membranes of Gram-negative bacteria. These pathways are highly conserved throughout the Gram-negative bacterial species. In Gram-positive bacteria, secreted proteins are commonly translocated across the single membrane by the Sec pathway or the two-arginine (Tat) pathway.
